Fatty Acid Degradation in Legionella pneumophila subsp. fraseri
Subsystem of 91892.16 (emmamglass/PATHGENN), a genome-scale metabolic model of Legionella pneumophila subsp. fraseri. It holds 11 reactions and 22 genes.
The model file names no subsystems; reactions are grouped by the subsystem or pathway that their identifiers have in BiGG, VMH, KEGG or MetaCyc, so a group may be only a fragment of its pathway.
The model names genes by KEGG entries, such as lph:LPV_2819. These are probably homologs, not this organism's own genes.

reaction | equation | compartment | EC | gene rule | PMID
rxn05871_c: primary_alcohol:NAD+ oxidoreductase | 1-Alcohol + NAD <=> RCHO + NADH + H+ | cytosol | 1.1.1.1, 1.1.1.71 | lph:LPV_2819 or reh:H16_B1699 or paej:H70737_30070 or efq:DR75_2149 or ret:RHE_CH02884 | -
rxn15053_c: Aldehyde:NAD+ oxidoreductase | H2O + NAD + RCHO <=> Fatty acid + NADH + 2 H+ | cytosol | 1.2.1.3, 1.2.1.5 | bxe:Bxe_A0172 or lpf:lpl1304 | -
rxn31210_c: Acetyl-Coa C-Acyltransferase, Putative / 3-Ketoacyl-Coa Thiolase, Putative | 2 Acetyl-CoA <=> CoA + Acetoacetyl-CoA | cytosol | 2.3.1.9 | loki:Lokiarch_03260 or lpn:lpg1597 or lpn:lpg1825 | -
rxn27455_c: Long-Chain-3-Hydroxyacyl-Coa Dehydrogenase | NAD + (S)-3-Hydroxybutyryl-CoA <=> NADH + H+ + Acetoacetyl-CoA | cytosol | 1.1.1.211, 1.1.1.35 | lpc:LPC_1023 or lpc:LPC_0768 | -
rxn31412_c: Butanoyl-CoA:oxygen 2-oxidoreductase | FAD + Butyryl-CoA <=> Crotonyl-CoA + FADH2 | cytosol | 1.3.3.6, 1.3.8.1, 1.3.99.- | fnu:FN1424 or lph:LPV_0388 or fnu:FN1535 or lpo:LPO_0880 or lpp:lpp0931 or lpn:lpg1726 | -
rxn34630_c: Probable Enoyl-Coa Hydratase/Isomerase | Crotonyl-CoA + H2O <=> (S)-3-Hydroxybutyryl-CoA | cytosol | 4.2.1.-, 4.2.1.17, 4.2.1.55 | lph:LPV_1002 or lpc:LPC_1023 or dex:HWD60_13890 or lpm:LP6_0860 | -
rxn02345_c: (S)-3-Hydroxybutanoyl-CoA 3-epimerase | (S)-3-Hydroxybutyryl-CoA <=> (R)-3-Hydroxybutanoyl-CoA | cytosol | 5.1.2.3 | lpc:LPC_1023 | -
rxn01802_c: Glutaryl-CoA:(acceptor) 2,3-oxidoreductase (decarboxylating) | FAD + H+ + Glutaryl-CoA <=> CO2 + Crotonyl-CoA + FADH2 | cytosol | 1.3.99.7 | lpn:lpg2580 | -
rxn31441_c: Lauroyl-CoA:(acceptor) 2,3-oxidoreductase | FADH2 + (2E)-Dodecenoyl-CoA => Lauroyl-CoA + FAD | cytosol | 1.3.3.6, 1.3.99.-, 1.3.99.13 | lph:LPV_0388 or lpo:LPO_0880 or lpn:lpg1726 | -
rxn31439_c: Octanoyl-CoA:oxygen 2-oxidoreductase | FADH2 + (2E)-Octenoyl-CoA => Octanoyl-CoA + FAD | cytosol | 1.3.3.6, 1.3.99.-, 1.3.99.13 | lph:LPV_0388 or lpo:LPO_0880 or lpn:lpg1726 | -
rxn31451_c: Decanoyl-CoA:(acceptor) 2,3-oxidoreductase | FADH2 + (2E)-Decenoyl-CoA => Decanoyl-CoA + FAD | cytosol | 1.3.3.6, 1.3.99.-, 1.3.99.13 | lph:LPV_0388 or lpo:LPO_0880 or lpn:lpg1726 | -

Genes: lph:LPV_2819, reh:H16_B1699, paej:H70737_30070, efq:DR75_2149, ret:RHE_CH02884, loki:Lokiarch_03260, lpn:lpg1597, lpn:lpg1825, lph:LPV_1002, lpc:LPC_1023, dex:HWD60_13890, lpm:LP6_0860, lpc:LPC_0768, fnu:FN1424, lph:LPV_0388, fnu:FN1535, lpo:LPO_0880, lpp:lpp0931, lpn:lpg1726, lpn:lpg2580, bxe:Bxe_A0172, lpf:lpl1304